One subsystem of 1386087.3 (emmamglass/PATHGENN), a genome-scale metabolic model of Neisseria meningitidis LNP21362: 43 reactions and 37 genes.
The model file names no subsystems; reactions are grouped by the subsystem or pathway that their identifiers have in BiGG, VMH, KEGG or MetaCyc, so a group may be only a fragment of its pathway.
The model names genes by KEGG entries, such as nmx:NMA510612_1673. These are probably homologs, not this organism's own genes.

1. Cytidylate Kinase, EC 2.7.4.14, 2.7.4.25
   CMP + ATP + H+ <=> CDP + ADP  (cytosol)
   Genes: nmx:NMA510612_1673

2. 2'-Deoxycytidine diphosphate:oxidized-thioredoxin 2'-oxidoreductase, EC 1.17.4.1
   CDP + trdrd <=> H2O + dCDP + trdox  (cytosol)
   Genes: nme:NMB1291 or nme:NMB1288

3. Cytidylate Kinase, EC 2.7.4.14, 2.7.4.25
   dCMP + ATP + H+ <=> dCDP + ADP  (cytosol)
   Genes: nmx:NMA510612_1673

4. Dcdp Phosphotransferase, EC 2.7.4.6
   ATP + dCDP <=> dCTP + ADP  (cytosol)
   Genes: nme:NMB1307

5. Dctp Deaminase, EC 3.5.4.13
   H2O + H+ + dCTP <=> NH3 + dUTP  (cytosol)
   Genes: nme:NMB0849

6. Dudp Phosphotransferase, EC 2.7.4.6
   ATP + dUDP <=> dUTP + ADP  (cytosol)
   Genes: nme:NMB1307

7. Dutp Pyrophosphatase, EC 3.6.1.19, 3.6.1.23
   H2O + dUTP => PPi + 2 H+ + dUMP  (cytosol)
   Genes: gct:GC56T3_0826 or nme:NMB0893 or nme:NMB0639

8. 5'-Nucleotidase (Dump), EC 3.1.3.5
   dUMP + H2O => Deoxyuridine + Phosphate  (cytosol)
   Genes: vpn:A21D_00711 or nme:NMB1484 or bana:BARAN1_0251 or pib:BBD41_29180

9. 5,10-Methylenetetrahydrofolate:dUMP C-methyltransferase, EC 2.1.1.45
   5-10-Methylenetetrahydrofolate + dUMP => dTMP + Dihydrofolate  (cytosol)
   Genes: nme:NMB1709

10. 5'-nucleotidase (dTMP), EC 3.1.3.35, 3.1.3.5
   dTMP + H2O => Thymidine + Phosphate  (cytosol)
   Genes: vpn:A21D_00711 or nme:NMB1484 or bana:BARAN1_0251 or pib:BBD41_29180

11. Thymidylate Kinase, EC 2.7.4.12, 2.7.4.13, 2.7.4.9
   ATP + H+ + dTMP <=> ADP + dTDP  (cytosol)
   Genes: nme:NMB0670

12. Dtdp Phosphotransferase, EC 2.7.4.6
   dTDP + ATP <=> TTP + ADP  (cytosol)
   Genes: nme:NMB1307

13. ATP:dUMP phosphotransferase, EC 2.7.4.4, 2.7.4.9
   ATP + H+ + dUMP <=> ADP + dUDP  (cytosol)
   Genes: nme:NMB0670

14. 2'-Deoxyuridine 5'-diphosphate:oxidized-thioredoxin, EC 1.17.4.1
   UDP + trdrd <=> dUDP + H2O + trdox  (cytosol)
   Genes: nme:NMB1291 or nme:NMB1288

15. Thioredoxin Reductase (Nadph), EC 1.6.4.5, 1.8.1.9
   trdox + NADPH + H+ <=> trdrd + NADP  (cytosol)
   Genes: nme:NMB1324 or git:C6V83_10585 or sali:L593_11230 or ipo:Ilyop_2474 or hdl:HALDL1_09755 or myv:G155_13275

16. ATP:CDP phosphotransferase, EC 2.7.4.6
   ATP + CDP <=> ADP + CTP  (cytosol)
   Genes: nme:NMB1307

17. CTP aminohydrolase, EC 3.5.4.13
   H2O + CTP + H+ <=> NH3 + UTP  (cytosol)
   Genes: nme:NMB0849

18. CTP synthase, EC 6.3.4.2
   H2O + ATP + L-Glutamine + UTP => ADP + Phosphate + L-Glutamate + CTP + 2 H+  (cytosol)
   Genes: nme:NMB1554

19. Utp:Ammonia Ligase (Adp-Forming), EC 6.3.4.2
   ATP + NH3 + UTP => ADP + Phosphate + CTP + 2 H+  (cytosol)
   Genes: nme:NMB1554

20. ATP:UDP phosphotransferase, EC 2.7.4.6
   ATP + UDP <=> ADP + UTP  (cytosol)
   Genes: nme:NMB1307

21. 5'-Nucleotidase (Dcmp), EC 3.1.3.-, 3.1.3.5
   H2O + dCMP => Deoxycytidine + Phosphate  (cytosol)
   Genes: vpn:A21D_00711 or nme:NMB1484 or bana:BARAN1_0251 or pib:BBD41_29180

22. 2',3'-Cyclic UMP 3'-nucleotidohydrolase, EC 3.1.4.16
   2',3'-Cyclic UMP + H2O <=> 3'-UMP + H+  (cytosol)
   Genes: vpn:A21D_00711

23. 3'-nucleotidase (3'-UMP), EC 3.1.3.6
   H2O + 3'-UMP => Phosphate + Uridine  (cytosol)
   Genes: vpn:A21D_00711

24. Cytidine-5'-Monophosphate Phosphohydrolase, EC 3.1.3.5, 3.1.3.91
   H2O + CMP => Cytidine + Phosphate  (cytosol)
   Genes: vpn:A21D_00711 or nme:NMB1484 or bana:BARAN1_0251 or pib:BBD41_29180

25. 2',3'-Cyclic CMP 3'-nucleotidohydrolase, EC 3.1.4.16
   2',3'-Cyclic CMP + H2O <=> 3'-CMP + H+  (cytosol)
   Genes: vpn:A21D_00711

26. 3'-nucleotidase (3'-cMP), EC 3.1.3.6
   H2O + 3'-CMP => Phosphate + Cytidine  (cytosol)
   Genes: vpn:A21D_00711

27. CARBPSYN-RXN, EC 6.3.5.5
   H2CO3 + H2O + 2 ATP + L-Glutamine => 2 ADP + Phosphate + L-Glutamate + 2 H+ + Carbamoylphosphate  (cytosol)
   Genes: haxi:HAALTHF_04080n or nmm:NMBM01240149_0332 or nmp:NMBB_2113

28. ASPCARBTRANS-RXN, EC 2.1.3.2
   L-Aspartate + Carbamoylphosphate => Phosphate + H+ + N-Carbamoyl-L-aspartate  (cytosol)
   Genes: nme:NMB0106 or nme:NMB0107

29. Dihydroorotase, EC 3.5.2.3
   N-Carbamoyl-L-aspartate + H+ <=> S-Dihydroorotate + H2O  (cytosol)
   Genes: nme:NMB0682

30. (S)-dihydroorotate:quinone oxidoreductase, EC 1.3.5.2
   Chinone + S-Dihydroorotate <=> Orotate + Quinol  (cytosol)
   Genes: nmx:NMA510612_0041

31. OPRT, EC 2.4.2.10
   PPi + H+ + Orotidylic acid <=> PRPP + Orotate  (cytosol)
   Genes: nme:NMB1874

32. UMP diphosphorylase, EC 2.4.2.9
   Uracil + PRPP => PPi + H+ + UMP  (cytosol)
   Genes: nme:NMB0774

33. Ump Kinase, EC 2.7.4.14, 2.7.4.22, 2.7.4.4
   UMP + ATP + H+ <=> ADP + UDP  (cytosol)
   Genes: nmx:NMA510612_1673 or nmm:NMBM01240149_2006

34. Rxnqt-4150, EC 3.1.3.5
   H2O + UMP => Uridine + Phosphate  (cytosol)
   Genes: vpn:A21D_00711 or nme:NMB1484 or bana:BARAN1_0251 or pib:BBD41_29180

35. P1,P4-Bis(5'-Uridyl)-Tetraphosphate Uridylohydrolase, EC 3.6.1.17
   UppppU + H2O => UTP + H+ + UMP  (cytosol)
   Genes: ttn:TTX_1445

36. Cytidine-5'-Monophosphate Phosphoribohydrolase, EC 3.2.2.10
   H2O + CMP <=> Cytosine + alpha-D-Ribose 5-phosphate  (cytosol)
   Genes: pdag:4362423_00878

37. Cytosine aminohydrolase, EC 3.5.4.1
   H2O + H+ + Cytosine => Uracil + NH3  (cytosol)
   Genes: nma:NMA1129

38. 5,6-Dihydrouracil:NAD+ oxidoreductase, EC 1.3.1.1
   Hydrouracil + NAD <=> NADH + H+ + Uracil  (cytosol)
   Genes: cpor:BED41_04860

39. ODCase, EC 4.1.1.23
   Orotidylic acid + H+ => CO2 + UMP  (cytosol)
   Genes: nme:NMB0824

40. 5-Methylcytosine aminohydrolase, EC 3.5.4.1
   5-Methylcytosine + H2O + H+ <=> Thymine + NH3  (cytosol)
   Genes: nma:NMA1129

41. 5,6-Dihydrothymine:NAD+ oxidoreductase, EC 1.3.1.1
   Dihydrothymine + NAD <=> NADH + H+ + Thymine  (cytosol)
   Genes: cpor:BED41_04860

42. Atp:2'-Deoxy-5-Hydroxymethylcytidine-5'-Diphosphate Phosphotransferase, EC 2.7.4.6
   2'-Deoxy-5-hydroxymethylcytidine-5'-diphosphate + ATP <=> 2'-Deoxy-5-hydroxymethylcytidine-5'-triphosphate + ADP  (cytosol)
   Genes: nme:NMB1307

43. 3-Hydroxypropionate:Nadp+ Oxidoreductase, EC 1.1.1.-, 1.1.1.298
   Hydracrylic acid + NADP <=> 3-Oxopropanoate + NADPH + H+  (cytosol)
   Genes: nme:NMB0924

Subsystem: Pyrimidine metabolism